Pathway: O-Antigen nucleotide sugar biosynthesis - Bibersteinia trehalosi USDA-ARS-USMARC-192
KEGG pathway bto00541
Organism: Bibersteinia trehalosi USDA-ARS-USMARC-192 (Prokaryotes > Bacteria > other Gammaproteobacteria > Bibersteinia)
Derived from the reference map by orthology, which does not show that the pathway is active here.
Class: Metabolism > Glycan biosynthesis and metabolism

dTDP-L-Rha biosynthesis, Glc-1P => dTDP-L-Rha (module M00793, complete in this genome):
1. D-Glucose 1-phosphate => dTDP-glucose. dTTP + D-Glucose 1-phosphate <=> Diphosphate + dTDP-glucose (R02328, EC 2.7.7.24). Catalysed by glucose-1-phosphate thymidylyltransferase: WQG_19320.
2. dTDP-glucose => dTDP-4-oxo-6-deoxy-D-glucose. dTDP-glucose <=> dTDP-4-oxo-6-deoxy-D-glucose + H2O (R06513, EC 4.2.1.46). Catalysed by dTDP-glucose 4,6-dehydratase: WQG_19330.
3. dTDP-4-oxo-6-deoxy-D-glucose <=> dTDP-4-dehydro-beta-L-rhamnose (R06514, EC 5.1.3.13). Catalysed by dTDP-4-dehydrorhamnose 3,5-epimerase: WQG_19300.
4. dTDP-4-dehydro-beta-L-rhamnose => dTDP-L-rhamnose. dTDP-L-rhamnose + NADP+ <=> dTDP-4-dehydro-beta-L-rhamnose + NADPH + H+ (R02777, EC 1.1.1.133). Catalysed by dTDP-4-dehydrorhamnose reductase: WQG_19310.

dTDP-D-Fuc4NAc biosynthesis, Glc-1P => dTDP-D-Fuc4NAc (module M01025, complete in this genome):
1. D-Glucose 1-phosphate => dTDP-glucose. Reaction R02328 (WQG_19320), as in step 1 of module M00793.
2. dTDP-glucose => dTDP-4-oxo-6-deoxy-D-glucose. Reaction R06513 (WQG_19330), as in step 2 of module M00793.
3. dTDP-4-oxo-6-deoxy-D-glucose => dTDP-4-amino-4,6-dideoxy-D-galactose. dTDP-4-amino-4,6-dideoxy-D-galactose + 2-Oxoglutarate <=> dTDP-4-oxo-6-deoxy-D-glucose + L-Glutamate (R04438, EC 2.6.1.59). Catalysed by dTDP-4-amino-4,6-dideoxygalactose transaminase: WQG_3520.
4. dTDP-4-amino-4,6-dideoxy-D-galactose => dTDP-4-acetamido-4,6-dideoxy-alpha-D-galactose. Acetyl-CoA + dTDP-4-amino-4,6-dideoxy-D-galactose <=> CoA + dTDP-4-acetamido-4,6-dideoxy-alpha-D-galactose (R10142, EC 2.3.1.210). Catalysed by dTDP-4-amino-4,6-dideoxy-D-galactose acyltransferase: WQG_19970.

UDP-ManNAcA biosynthesis, UDP-GlcNAc => UDP-ManNAcA (module M01014, complete in this genome):
1. UDP-N-acetyl-alpha-D-glucosamine <=> UDP-N-acetyl-D-mannosamine (R00420, EC 5.1.3.14). Catalysed by UDP-N-acetylglucosamine 2-epimerase (non-hydrolysing): WQG_19950.
2. UDP-N-acetyl-D-mannosamine => UDP-N-acetyl-D-mannosaminouronate. UDP-N-acetyl-D-mannosamine + 2 NAD+ + H2O <=> UDP-N-acetyl-D-mannosaminouronate + 2 NADH + 2 H+ (R03317, EC 1.1.1.336). Catalysed by UDP-N-acetyl-D-mannosaminuronic acid dehydrogenase: WQG_19960.

Further reactions:
  N-Acetylneuraminate <=> CMP-N-acetylneuraminate. CTP + N-Acetylneuraminate <=> Diphosphate + CMP-N-acetylneuraminate (R01117, EC 2.7.7.43). Catalysed by N-acylneuraminate cytidylyltransferase: WQG_15700.
  N-Glycoloyl-neuraminate <=> CMP-N-glycoloylneuraminate. CTP + N-Glycoloyl-neuraminate <=> Diphosphate + CMP-N-glycoloylneuraminate (R04215, EC 2.7.7.43). Catalysed by N-acylneuraminate cytidylyltransferase: WQG_15700.
  D-Glucose 1-phosphate <=> UDP-glucose. UTP + D-Glucose 1-phosphate <=> Diphosphate + UDP-glucose (R00289, EC 2.7.7.9). Catalysed by UTP--glucose-1-phosphate uridylyltransferase: WQG_11310.
  N-Acetyl-alpha-D-glucosamine 1-phosphate => UDP-N-acetyl-alpha-D-glucosamine. UTP + N-Acetyl-alpha-D-glucosamine 1-phosphate <=> Diphosphate + UDP-N-acetyl-alpha-D-glucosamine (R00416, EC 2.7.7.23). Catalysed by bifunctional UDP-N-acetylglucosamine pyrophosphorylase / glucosamine-1-phosphate N-acetyltransferase: WQG_11880.

Other genes on the map:
  WQG_6130: UDP-glucose 4-epimerase [K01784; EC 5.1.3.2]
  WQG_19700: Mannose-6-phosphate isomerase [K01809; EC 5.3.1.8]
  WQG_19980: Phosphomannomutase [K01840; EC 5.4.2.8]

Modules complete in this genome:
  CMP-KDO biosynthesis, ribulose-5P => CMP-KDO (M00063)
  ADP-LDmanHep biosynthesis, sedoheptulose-7P => ADP-LDmanHep (M00064)
  dTDP-L-Rha biosynthesis, Glc-1P => dTDP-L-Rha (M00793)
  UDP-ManNAcA biosynthesis, UDP-GlcNAc => UDP-ManNAcA (M01014)
  dTDP-D-Fuc4NAc biosynthesis, Glc-1P => dTDP-D-Fuc4NAc (M01025)
